Glycine and Serine Metabolism in an organism or community that the file does not name
Subsystem of SRR9220085.asm1 (Gibbons-Lab/2021_microbiome_course_data), a genome-scale metabolic model of an organism or community that the file does not name. It holds 11 reactions and 15 genes.
The model file names no subsystems; reactions are grouped by the subsystem or pathway that their identifiers have in BiGG, VMH, KEGG or MetaCyc, so a group may be only a fragment of its pathway.

reaction | equation | compartment | EC | gene rule | PMID
(S)-alpha-hydroxyglutarate dehydrogenase | (S)-2-Hydroxyglutarate + NAD+ <-> 2-Oxoglutarate + H+ + NADH | cytosol | 1.1.1.272, 1.1.1.399 | k141_20_138 | -
Glycerate kinase | ATP + (R)-Glycerate -> D-Glycerate 2-phosphate + ADP + H+ | cytosol | 2.7.1.165, 2.7.1.31 | k141_20_231 | -
Homoserine dehydrogenase  NADH   irreversible | L-Aspartate 4-semialdehyde + H+ + NADH -> L-Homoserine + NAD+ | cytosol | 1.1.1.3 | k141_17_91 | -
Phosphoglycerate dehydrogenase | 3-Phospho-D-glycerate + NAD+ -> 3-Phosphohydroxypyruvate + H+ + NADH | cytosol | 1.1.1.95 | k141_11_554 or k141_20_138 or k141_23_136 | -
Phosphoserine transaminase | 3-Phosphohydroxypyruvate + L-Glutamate -> 2-Oxoglutarate + O-Phospho-L-serine | cytosol | 2.6.1.52 | k141_23_56 | -
Phosphoserine phosphatase (L-serine) | H2O + O-Phospho-L-serine -> Phosphate + L-Serine | cytosol | 3.1.3.3 | k141_11_90 or k141_21_42 or (k141_11_90 and k141_23_427) | -
Glycine hydroxymethyltransferase, reversible | L-Serine + 5,6,7,8-Tetrahydrofolate <-> Glycine + H2O + 5,10-Methylenetetrahydrofolate | cytosol | 2.1.2.1 | k141_11_479 | -
L-serine deaminase | L-Serine -> Ammonium + Pyruvate | cytosol | 4.3.1.15, 4.3.1.17, 4.3.1.19 | k141_11_209 or k141_14_4 | -
Phospho-L-serine phosphatase (periplasmic) | H2O + O-Phospho-L-serine -> Phosphate + L-Serine | periplasm | 3.1.3.3 | k141_16_17 | -
D-serine deaminase | D-Serine -> Ammonium + Pyruvate | cytosol | 4.3.1.18 | k141_11_209 | -
L-threonine dehydrogenase | NAD+ + L-Threonine -> L-2-Amino-3-oxobutanoate + H+ + NADH | cytosol | 1.1.1.103 | k141_11_382 or k141_23_36 | -

Genes: k141_20_138, k141_11_479, k141_20_231, k141_17_91, k141_11_554, k141_23_136, k141_23_56, k141_11_90, k141_21_42, k141_23_427, k141_16_17, k141_11_209, k141_14_4, k141_11_382, k141_23_36